Biosynthesis of unsaturated fatty acids in an organism or community that the file does not name
Subsystem of Shewanella_SEED_model (YongNie-PKU/GSMM-models), a genome-scale metabolic model of an organism or community that the file does not name. It holds 10 reactions and 1 gene.
The model file names no subsystems; reactions are grouped by the subsystem or pathway that their identifiers have in BiGG, VMH, KEGG or MetaCyc, so a group may be only a fragment of its pathway.

1. rxn11726 (rxn11726_c0), EC 3.1.2.-
   H2O + (7Z,10Z,13Z,16Z)-Docosatetraenoyl-CoA <-> CoA + 2 H+ + Adrenic acid  (cytosol_0)
   Genes: ABI38861.1

2. rxn11723 (rxn11723_c0), EC 3.1.2.-
   H2O + Nervonoyl-CoA <-> CoA + 2 H+ + Nervonic acid  (cytosol_0)
   Genes: ABI38861.1

3. rxn11724 (rxn11724_c0), EC 3.1.2.-
   H2O + (7Z,10Z,13Z,16Z,19Z)-Docosapentaenoyl-CoA <-> CoA + 2 H+ + Docosapentaenoic acid  (cytosol_0)
   Genes: ABI38861.1

4. rxn11721 (rxn11721_c0), EC 3.1.2.-
   H2O + Icosenoyl-CoA <-> CoA + 2 H+ + Icosenoic acid  (cytosol_0)
   Genes: ABI38861.1

5. rxn11719 (rxn11719_c0), EC 3.1.2.-
   H2O + Behenoyl-CoA <-> CoA + H+ + Docosanoate  (cytosol_0)
   Genes: ABI38861.1

6. rxn11722 (rxn11722_c0), EC 3.1.2.-
   H2O + Docosenoyl-CoA <-> CoA + 2 H+ + Erucic acid  (cytosol_0)
   Genes: ABI38861.1

7. rxn11801 (rxn11801_c0), EC 3.1.2.-
   H2O + (13Z,16Z)-Docosadi-13,16-enoyl-CoA <-> CoA + 2 H+ + 13,16-Docosadienoic acid  (cytosol_0)
   Genes: ABI38861.1

8. rxn11727 (rxn11727_c0), EC 3.1.2.-
   H2O + (11Z,14Z,17Z)-Icosatrienoyl-CoA <-> CoA + 2 H+ + ETA  (cytosol_0)
   Genes: ABI38861.1

9. rxn11720 (rxn11720_c0), EC 3.1.2.-
   H2O + Lignoceroyl-CoA <-> CoA + 2 H+ + tetracosanoate  (cytosol_0)
   Genes: ABI38861.1

10. rxn11725 (rxn11725_c0), EC 3.1.2.-
   H2O + (11Z,14Z)-Icosadienoyl-CoA <-> CoA + 2 H+ + Icosadienoic acid  (cytosol_0)
   Genes: ABI38861.1